One subsystem of AGORA2 Streptococcus agalactiae GB00874, a genome-scale metabolic model of Streptococcus agalactiae GB00874, version 2.01: 16 reactions and 24 genes.

1. ATP:erythritol 4-phosphotransferase
   ATP + Erythritol ⇌ ADP + D-Erythritol 4-phosphate  (cytosol)
   Genes: glpK or SAG0343_RS116165

2. Fructose-2, 6-Bisphosphate 2-Phosphatase, EC 3.1.3.46
   beta-D-fructofuranose 2,6-bisphosphate(4-) + H2O → D-Fructose 6-phosphate + phosphate  (cytosol)
   Genes: SAG0343_RS121660

3. ADP:D-fructose-6-phosphate 1-phosphotransferase
   ADP + D-Fructose 6-phosphate ⇌ AMP + D-Fructose 1,6-bisphosphate + H+  (cytosol)
   Genes: WP_000065863.1 or SAG0343_RS112415

4. ITP:D-fructose-6-phosphate 1-phosphotransferase
   D-Fructose 6-phosphate + ITP(3-) ⇌ D-Fructose 1,6-bisphosphate + H+ + IDP(3-)  (cytosol)
   Genes: SAG0343_RS113515

5. D-Fructose-6-phosphate D-erythrose-4-phosphate-lyase, EC 4.1.2.22
   D-Fructose 6-phosphate + phosphate → Acetyl phosphate + D-Erythrose 4-phosphate + H2O  (cytosol)
   Genes: SAG0343_RS114490

6. Mannose-6-Phosphate Isomerase, EC 5.3.1.8
   D-Mannose 6-phosphate ⇌ D-Fructose 6-phosphate  (cytosol)
   Genes: WP_001294263.1 or SAG0343_RS120200 or SAG0343_RS120030

7. UTP:D-Fructose-6-Phosphate 1-Phosphotransferase
   D-Fructose 6-phosphate + UTP → D-Fructose 1,6-bisphosphate + H+ + UDP  (cytosol)
   Genes: SAG0343_RS113515

8. Fucokinase, EC 2.7.1.52
   ATP + L-fucose → ADP + L-Fucose 1-phosphate + H+  (cytosol)
   Genes: WP_000640758.1 or SAG0343_RS121590

9. Rhamnulose-1-phosphate aldolase, EC 4.1.2.19
   L-Rhamnulose 1-phosphate ⇌ Dihydroxyacetone phosphate + (S)-lactaldehyde  (cytosol)
   Genes: SAG0343_RS114490

10. D-Fructose 1-Phosphate D-Glyceraldehyde-3-Phosphate-Lyase, EC 4.1.2.13
   D-Fructose 1-phosphate ⇌ Dihydroxyacetone phosphate + D-Glyceraldehyde  (cytosol)
   Genes: SAG0343_RS112375

11. Triokinase, EC 2.7.1.28
   ATP + D-Glyceraldehyde → ADP + Glyceraldehyde 3-phosphate + H+  (cytosol)
   Genes: WP_000869908.1 or SAG0343_RS115280 or SAG0343_RS0111385 or SAG0343_RS111860

12. salicylaldehyde:NAD+ oxidoreductase
   H2O + NAD+ + Salicylaldehyde ⇌ 2 H+ + NADH + Salicylic acid, o-Hydroxybenzoic acid  (cytosol)
   Genes: SAG0343_RS117585 or WP_000542448.1

13. xylose isomerase, EC 5.3.1.5
   D-glucose ⇌ D-Fructose  (cytosol)
   Genes: SAG0343_RS118305 or QOR44_RS02235

14. Hexokinase (D-Fructose:ATP), EC 2.7.1.1, 2.7.1.4
   ATP + D-Fructose → ADP + D-Fructose 6-phosphate + H+  (cytosol)
   Genes: scrK or SAG0343_RS120025

15. Ketohexokinase, EC 2.7.1.3
   ATP + D-Fructose → ADP + D-Fructose 1-phosphate + H+  (cytosol)
   Genes: SAG0343_RS114670

16. UTP:D-Tagatose 6-phosphate 1-phosphotransferase
   D-Tagatose 6-phosphate + UTP ⇌ H+ + D-Tagatose 1,6-biphosphate + UDP  (cytosol)
   Genes: SAG0343_RS113515

Subsystem: Fructose and mannose metabolism